output_orthofinder_from_LF82 (PaulineGHG/aucomana): glycolate and glyoxylate degradation I
Organism: an organism or community that the file does not name
4 reactions and 8 genes.

reaction | equation | compartment | EC | gene rule | PMID
GKI-RXN: glycerate kinase 1 | D-glycerate + ATP → H+ + 2-phospho-D-glycerate + ADP | cytosol | - | (EC042_3414) or (EC042_0557) | -
GLYCOLATEDEHYDRO-RXN: glycolate oxidase | an oxidized unknown electron carrier + glycolate → a reduced unknown two electron carrier + glyoxylate | cytosol | - | (EC042_3262) or (EC042_3260) or (EC042_3261) | -
GLYOCARBOLIG-RXN: glyoxylate carboligase | H+ + 2 glyoxylate → CO2 + tartronate semialdehyde | cytosol | - | EC042_0551 | -
RXN0-5289: 2-hydroxy-3-oxopropionate reductase | D-glycerate + NAD+ ⇌ H+ + tartronate semialdehyde + NADH | cytosol | - | (EC042_3415) or (EC042_0553) | -